Results_151012_glucose_0.25_iMM904_NADcorrected_1127_FTHFLm_YPD_g_m_n_c (tlawrence3/Tasmanian-Devil): Alanine and Aspartate Metabolism
Organism: Saccharomyces cerevisiae S288C
8 reactions and 9 genes.
The model file names no subsystems; reactions are grouped by the subsystem or pathway that their identifiers have in BiGG, VMH, KEGG or MetaCyc, so a group may be only a fragment of its pathway.

reaction | equation | compartment | EC | gene rule | PMID
L-alanine transaminase | 2_Oxoglutarate + L_Alanine <=> L_Glutamate + Pyruvate | cytosol | 2.6.1.2 | ALT2 [YDR111C] | -
Aspartate transaminase | 2_Oxoglutarate + L_Aspartate <=> L_Glutamate + Oxaloacetate | cytosol | 2.6.1.1 | AAT2 [YLR027C] | -
R_ASADi | 4 Phospho L aspartate => L Aspartate 4 semialdehyde | cytosol | - | HOM2 [YDR158W] | -
Aspartate transaminase | 2_Oxoglutarate + L_Aspartate <=> L_Glutamate + Oxaloacetate | mitochondrion | 2.6.1.1 | AAT1 [YKL106W] | -
Aspartate transaminase  peroxisomal | 2_Oxoglutarate + L_Aspartate <=> L_Glutamate + Oxaloacetate | peroxisome | 2.6.1.1 | AAT2 [YLR027C] | -
R_ARGSSr | L_Aspartate + L_Citrulline <=> N omega L Arginino succinate | cytosol | - | ARG1 [YOL058W] | -
L-asparaginase | L_Asparagine => L_Aspartate | cytosol | 3.5.1.1, 3.5.1.38, 3.5.5.4 | ASP1 [YDR321W] | -
Asparagine synthase (glutamine-hydrolysing) | L_Aspartate + L_Glutamine => L_Asparagine + L_Glutamate | cytosol | 6.3.5.4 | YML096W or ASN2 [YGR124W] or ASN1 [YPR145W] | -